Pathway: Carbon metabolism - Streptococcus pyogenes A20 (serotype M1)
KEGG pathway spya01200
Organism: Streptococcus pyogenes A20 (serotype M1) (Prokaryotes > Bacteria > Bacilli > Streptococcus)
Derived from the reference map by orthology, which does not show that the pathway is active here.
Class: Pathway map

## Glycolysis (Embden-Meyerhof pathway), glucose => pyruvate (module M00001, complete in this genome)
(1) alpha-D-Glucose => alpha-D-Glucose 6-phosphate. ATP + alpha-D-Glucose <=> ADP + alpha-D-Glucose 6-phosphate (R01786, EC 2.7.1.2). Catalysed by glucokinase: glcK (A20_1291c).
(2) alpha-D-Glucose 6-phosphate <=> D-Fructose 6-phosphate (R13199, EC 5.3.1.9). Catalysed by glucose-6-phosphate isomerase: pgi (A20_0234).
(3) D-Fructose 6-phosphate => D-Fructose 1,6-bisphosphate. ATP + D-Fructose 6-phosphate <=> ADP + D-Fructose 1,6-bisphosphate (R00756, EC 2.7.1.11). Catalysed by 6-phosphofructokinase 1: pfkA (A20_1023c).
(4) D-Fructose 1,6-bisphosphate <=> Glycerone phosphate + D-Glyceraldehyde 3-phosphate (R01068, EC 4.1.2.13). Catalysed by fructose-bisphosphate aldolase, class II: fba (A20_1652c).
(5) Glycerone phosphate <=> D-Glyceraldehyde 3-phosphate. D-Glyceraldehyde 3-phosphate <=> Glycerone phosphate (R01015, EC 5.3.1.1). Catalysed by triosephosphate isomerase (TIM): tpiA (A20_0551).
(6) D-Glyceraldehyde 3-phosphate <=> 3-Phospho-D-glyceroyl phosphate. D-Glyceraldehyde 3-phosphate + Orthophosphate + NAD+ <=> 3-Phospho-D-glyceroyl phosphate + NADH + H+ (R01061, EC 1.2.1.12). Catalysed by glyceraldehyde 3-phosphate dehydrogenase (phosphorylating): gap (A20_0279).
(7) 3-Phospho-D-glyceroyl phosphate <=> 3-Phospho-D-glycerate. ATP + 3-Phospho-D-glycerate <=> ADP + 3-Phospho-D-glyceroyl phosphate (R01512, EC 2.7.2.3). Catalysed by phosphoglycerate kinase: pgk (A20_1645c).
(8) 3-Phospho-D-glycerate <=> 2-Phospho-D-glycerate. 2-Phospho-D-glycerate <=> 3-Phospho-D-glycerate (R01518, EC 5.4.2.11). Catalysed by 2,3-bisphosphoglycerate-dependent phosphoglycerate mutase: gpmA (A20_1198c).
(9) 2-Phospho-D-glycerate <=> Phosphoenolpyruvate. 2-Phospho-D-glycerate <=> Phosphoenolpyruvate + H2O (R00658, EC 4.2.1.11). Catalysed by enolase 1/2/3: eno (A20_0600).
(10) Phosphoenolpyruvate => Pyruvate. ATP + Pyruvate <=> ADP + Phosphoenolpyruvate (R00200, EC 2.7.1.40). Catalysed by pyruvate kinase: pyk (A20_1022c).

## Pentose phosphate pathway, non-oxidative phase, fructose-6P => ribose-5P (module M00007, complete in this genome)
(1) D-Fructose 6-phosphate + D-Glyceraldehyde 3-phosphate <=> D-Erythrose 4-phosphate + D-Xylulose 5-phosphate (R01067, EC 2.2.1.1). Catalysed by transketolase: tkt (A20_1422c).
(2) D-Erythrose 4-phosphate + D-Fructose 6-phosphate <=> Sedoheptulose 7-phosphate + D-Glyceraldehyde 3-phosphate. Sedoheptulose 7-phosphate + D-Glyceraldehyde 3-phosphate <=> D-Erythrose 4-phosphate + D-Fructose 6-phosphate (R08575, EC 2.2.1.2). Catalysed by transaldolase: talC (A20_1423c), tal2 (A20_1709c).
(3) Sedoheptulose 7-phosphate + D-Glyceraldehyde 3-phosphate <=> D-Ribose 5-phosphate + D-Xylulose 5-phosphate (R01641, EC 2.2.1.1). Catalysed by transketolase: tkt.
(4) D-Xylulose 5-phosphate <=> D-Ribulose 5-phosphate. D-Ribulose 5-phosphate <=> D-Xylulose 5-phosphate (R01529, EC 5.1.3.1). Catalysed by ribulose-phosphate 3-epimerase: rpe (A20_0270).
(5) D-Ribulose 5-phosphate <=> D-Ribose 5-phosphate. D-Ribose 5-phosphate <=> D-Ribulose 5-phosphate (R01056, EC 5.3.1.6). Catalysed by ribose 5-phosphate isomerase A: rpiA (A20_0736).

## Cysteine biosynthesis, serine => cysteine (module M00021, complete in this genome)
(1) L-Serine => O-Acetyl-L-serine. L-Serine + Acetyl-CoA <=> O-Acetyl-L-serine + CoA (R00586, EC 2.3.1.30). Catalysed by serine O-acetyltransferase: cysE (A20_1706c).
(2) O-Acetyl-L-serine + Hydrogen sulfide => L-Cysteine. O-Acetyl-L-serine + Hydrogen sulfide <=> L-Cysteine + Acetate (R00897, EC 2.5.1.47). Catalysed by cysteine synthase: cysK (A20_1372).

## Phosphate acetyltransferase-acetate kinase pathway, acetyl-CoA => acetate (module M00579, complete in this genome)
(1) Acetyl-CoA <=> Acetyl phosphate. Acetyl-CoA + Orthophosphate <=> CoA + Acetyl phosphate (R00230, EC 2.3.1.8). Catalysed by phosphate acetyltransferase: pta (A20_0889).
(2) Acetyl phosphate <=> Acetate. ATP + Acetate <=> ADP + Acetyl phosphate (R00315, EC 2.7.2.1). Catalysed by acetate kinase: ackA (A20_0141).

## Semi-phosphorylative Entner-Doudoroff pathway, gluconate => glycerate-3P (module M00308, partly present)
(1) D-Gluconic acid => 2-Dehydro-3-deoxy-D-gluconate. Reaction R01538. No gene is listed for this step.
(2) 2-Dehydro-3-deoxy-D-gluconate => 2-Dehydro-3-deoxy-6-phospho-D-gluconate. ATP + 2-Dehydro-3-deoxy-D-gluconate <=> ADP + 2-Dehydro-3-deoxy-6-phospho-D-gluconate (R01541, EC 2.7.1.45). Catalysed by 2-dehydro-3-deoxygluconokinase: kdgK (A20_0568).
(3) 2-Dehydro-3-deoxy-6-phospho-D-gluconate <=> D-Glyceraldehyde 3-phosphate + Pyruvate (R05605, EC 4.1.2.14). Catalysed by 2-dehydro-3-deoxyphosphogluconate aldolase / (4S)-4-hydroxy-2-oxoglutarate aldolase: eda (A20_0569).
(4) D-Glyceraldehyde 3-phosphate <=> 3-Phospho-D-glyceroyl phosphate. Reaction R01061 (gap), as in step 6 of module M00001.
(5) 3-Phospho-D-glyceroyl phosphate <=> 3-Phospho-D-glycerate. Reaction R01512 (pgk), as in step 7 of module M00001.

## Further reactions
  Acetyl-CoA => Malonyl-CoA. ATP + Acetyl-CoA + HCO3- <=> ADP + Orthophosphate + Malonyl-CoA (R00742, EC 6.4.1.2). Catalysed by acetyl-CoA carboxylase, biotin carboxylase subunit: accC (A20_1535c); acetyl-CoA carboxylase carboxyl transferase subunit alpha: accA (A20_1533c); acetyl-CoA carboxylase carboxyl transferase subunit beta: accD (A20_1534c); acetyl-CoA carboxylase biotin carboxyl carrier protein: accB (A20_1537c).
  Acetoacetyl-CoA <=> Acetyl-CoA. 2 Acetyl-CoA <=> CoA + Acetoacetyl-CoA (R00238, EC 2.3.1.9). Catalysed by acetyl-CoA C-acetyltransferase: thlA (A20_0168), fadA (A20_0477), thlA (A20_1387).
  Phosphoenolpyruvate => Oxaloacetate. Orthophosphate + Oxaloacetate <=> H2O + Phosphoenolpyruvate + CO2 (R00345, EC 4.1.1.31). Catalysed by phosphoenolpyruvate carboxylase: ppc (A20_0547).
  D-Erythrose 4-phosphate + Glycerone phosphate => Sedoheptulose 1,7-bisphosphate. Sedoheptulose 1,7-bisphosphate <=> Glycerone phosphate + D-Erythrose 4-phosphate (R01829, EC 4.1.2.13). Catalysed by fructose-bisphosphate aldolase, class II: fba.
  Glycine => L-Serine. 5,10-Methylenetetrahydrofolate + Glycine + H2O <=> Tetrahydrofolate + L-Serine (R00945, EC 2.1.2.1). Catalysed by glycine hydroxymethyltransferase: glyA (A20_0905).
  Glycine => Ammonia. Glycine + Tetrahydrofolate + NAD+ <=> 5,10-Methylenetetrahydrofolate + Ammonia + CO2 + NADH + H+ (R01221, EC 1.4.1.27). Catalysed by dihydrolipoyl dehydrogenase: lpdA (A20_0797).
  (S)-Malate <=> Pyruvate. (S)-Malate + NAD+ <=> Pyruvate + CO2 + NADH + H+ (R00214, EC 1.1.1.38). Catalysed by malate dehydrogenase (oxaloacetate-decarboxylating): A20_0872.
  Formate + Tetrahydrofolate => 10-Formyltetrahydrofolate. Tetrahydrofolate + Formate + ATP <=> ADP + Orthophosphate + 10-Formyltetrahydrofolate (R00943, EC 6.3.4.3). Catalysed by formate--tetrahydrofolate ligase: fhs1 (A20_0963c), fhs (A20_1817).
  10-Formyltetrahydrofolate => 5,10-Methenyltetrahydrofolate. 5,10-Methenyltetrahydrofolate + H2O <=> 10-Formyltetrahydrofolate + H+ (R01655, EC 3.5.4.9). Catalysed by methylenetetrahydrofolate dehydrogenase (NADP+) / methenyltetrahydrofolate cyclohydrolase: folD (A20_1268c); methenyltetrahydrofolate cyclohydrolase: fchA (A20_1816).
  5,10-Methenyltetrahydrofolate => 5,10-Methylenetetrahydrofolate. 5,10-Methylenetetrahydrofolate + NADP+ <=> 5,10-Methenyltetrahydrofolate + NADPH (R01220, EC 1.5.1.5). Catalysed by methylenetetrahydrofolate dehydrogenase (NADP+) / methenyltetrahydrofolate cyclohydrolase: folD.
  Dihydrolipoylprotein => Lipoylprotein. Dihydrolipoylprotein + NAD+ <=> Lipoylprotein + NADH + H+ (R03815, EC 1.8.1.4). Catalysed by dihydrolipoyl dehydrogenase: lpdA.
  D-Ribose 5-phosphate <=> 5-Phospho-alpha-D-ribose 1-diphosphate. ATP + D-Ribose 5-phosphate <=> AMP + 5-Phospho-alpha-D-ribose 1-diphosphate (R01049, EC 2.7.6.1). Catalysed by ribose-phosphate pyrophosphokinase: prs (A20_0051), prs2 (A20_0884c).
  Pyruvate => Acetyl-CoA. Pyruvate + CoA + NAD+ <=> Acetyl-CoA + CO2 + NADH + H+ (R00209, EC 1.2.1.104). Catalysed by pyruvate dehydrogenase E1 component subunit alpha: acoA (A20_0794); pyruvate dehydrogenase E1 component subunit beta: acoB (A20_0795); dihydrolipoyl dehydrogenase: lpdA; pyruvate dehydrogenase E2 component (dihydrolipoyllysine-residue acetyltransferase): acoC (A20_0796).
  D-Glyceraldehyde 3-phosphate => 3-Phospho-D-glycerate. D-Glyceraldehyde 3-phosphate + NADP+ + H2O <=> 3-Phospho-D-glycerate + NADPH + H+ (R01058, EC 1.2.1.9). Catalysed by glyceraldehyde-3-phosphate dehydrogenase (NADP+): gapN (A20_1153c).
  2-Oxoglutarate => Succinyl-CoA. 2-Oxoglutarate + CoA + NAD+ <=> Succinyl-CoA + CO2 + NADH + H+ (R08549, EC 1.2.1.105). Catalysed by dihydrolipoyl dehydrogenase: lpdA.
  alpha-D-Glucose 6-phosphate <=> beta-D-Fructose 6-phosphate (R02740, EC 5.3.1.9). Catalysed by glucose-6-phosphate isomerase: pgi.
  L-Serine => Ammonia + Pyruvate. L-Serine <=> Pyruvate + Ammonia (R00220, EC 4.3.1.17). Catalysed by L-serine dehydratase: sdaAB (A20_1885), sdaAA (A20_1886).
  Ammonia => Carbamoyl phosphate. ATP + Ammonia + HCO3- <=> ADP + Carbamoyl phosphate + H2O (R00150, EC 2.7.2.2). Catalysed by carbamate kinase: arcC (A20_1303c).

## Modules complete in this genome
  Cysteine biosynthesis, serine => cysteine (M00021)
  Glycolysis, core module involving three-carbon compounds (M00002)
  PRPP biosynthesis, ribose-5P => PRPP (M00005)
  Glycolysis (Embden-Meyerhof pathway), glucose => pyruvate (M00001)
  Pentose phosphate pathway, non-oxidative phase, fructose-6P => ribose-5P (M00007)
  Phosphate acetyltransferase-acetate kinase pathway, acetyl-CoA => acetate (M00579)
  Pyruvate oxidation, pyruvate => acetyl-CoA (M00307)
